Pyrimidine metabolism in Staphylococcus haemolyticus
Subsystem of 1283.980 (emmamglass/PATHGENN), a genome-scale metabolic model of Staphylococcus haemolyticus. It holds 73 reactions and 56 genes.
The model file names no subsystems; reactions are grouped by the subsystem or pathway that their identifiers have in BiGG, VMH, KEGG or MetaCyc, so a group may be only a fragment of its pathway.
Identifiers like sfa:Sfla_2548 are KEGG genes, often of other species, which seem to stand in for this genome's matching genes.

reaction | equation | compartment | EC | gene rule | PMID
rxn01025_c: 5-Methylcytosine aminohydrolase | 5-Methylcytosine + H2O + H+ ⇌ Thymine + NH3 | cytosol | 3.5.4.1 | sfa:Sfla_2548 | -
rxn01146_c: Thymidine:Phosphate Deoxy-Alpha-D-Ribosyltransferase | Phosphate + Thymidine ⇌ deoxyribose-1-phosphate + Thymine | cytosol | 2.4.2.2, 2.4.2.4 | sha:SH0898 | -
rxn01799_c: deoxyuridine:orthophosphate 2-deoxy-D-ribosyltransferase | Phosphate + Deoxyuridine ⇌ Uracil + deoxyribose-1-phosphate | cytosol | 2.4.2.1, 2.4.2.23, 2.4.2.3 | sha:SH0898 or shh:ShL2_00787 | -
rxn29942_c: UMP diphosphorylase | Uracil + PRPP → UMP + PPi + H+ | cytosol | 2.4.2.9 | sha:SH1716 or sha:SH0923 | -
rxn00715_c: ITP:uridine 5'-phosphotransferase | Uridine + ITP ⇌ H+ + IDP + UMP | cytosol | 2.7.1.48 | sha:SH1308 or dva:DAD186_15460 | -
rxn00707_c: ITP:cytidine 5'-phosphotransferase | ITP + Cytidine ⇌ CMP + H+ + IDP | cytosol | 2.7.1.48 | sha:SH1308 or dva:DAD186_15460 | -
rxn01679_c: dUTP:uridine 5'-phosphotransferase | dUTP + Uridine ⇌ H+ + UMP + dUDP | cytosol | 2.7.1.48 | sha:SH1308 or dva:DAD186_15460 | -
rxn01370_c: dGTP:uridine 5'-phosphotransferase | dGTP + Uridine ⇌ H+ + UMP + dGDP | cytosol | 2.7.1.48 | sha:SH1308 or dva:DAD186_15460 | -
rxn38833_c: GTP:uridine 5'-phosphotransferase | GTP + Uridine ⇌ GDP + H+ + UMP | cytosol | 2.7.1.48 | sha:SH1308 or dva:DAD186_15460 | -
rxn00712_c: UTP:uridine 5'-phosphotransferase | UTP + Uridine ⇌ UDP + H+ + UMP | cytosol | 2.7.1.48 | sha:SH1308 or dva:DAD186_15460 | -
rxn01674_c: dCTP:uridine 5'-phosphotransferase | Uridine + dCTP ⇌ H+ + UMP + dCDP | cytosol | 2.7.1.48 | sha:SH1308 or dva:DAD186_15460 | -
rxn01516_c: dTTP:uridine 5'-phosphotransferase | Uridine + TTP ⇌ H+ + UMP + dTDP | cytosol | 2.7.1.48 | sha:SH1308 or dva:DAD186_15460 | -
rxn38831_c: ATP:uridine 5'-phosphotransferase | ATP + Uridine ⇌ ADP + H+ + UMP | cytosol | 2.7.1.48 | sha:SH1308 or dva:DAD186_15460 | -
rxn01129_c: dATP:uridine 5'-phosphotransferase | dATP + Uridine ⇌ H+ + UMP + dADP | cytosol | 2.7.1.48 | sha:SH1308 or dva:DAD186_15460 | -
rxn31059_c: Rxnqt-4150 | H2O + UMP → Phosphate + Uridine | cytosol | 3.1.3.5 | bxi:BK049_03570 or asan:AWM72_03730 or sdp:NCTC12225_02140 or sha:SH2452 or hyz:AXW84_04670 or bsm:BSM4216_1279 | -
rxn33463_c: Cytidine Deaminase | H2O + H+ + Cytidine ⇌ NH3 + Uridine | cytosol | 3.5.4.5 | sha:SH1348 | -
rxn01366_c: Uridine:Phosphate Alpha-D-Ribosyltransferase | Phosphate + Uridine ⇌ Uracil + Ribose 1-phosphate | cytosol | 2.4.2.2, 2.4.2.3 | sha:SH0898 | -
rxn01648_c: Cytidine:orthophosphate alpha-D-ribosyltransferase | Cytosine + Ribose 1-phosphate → Phosphate + Cytidine | cytosol | 2.4.2.2 | sha:SH0898 | -
rxn01705_c: dCTP:cytidine 5'-phosphotransferase | dCTP + Cytidine ⇌ CMP + H+ + dCDP | cytosol | 2.7.1.48 | sha:SH1308 or dva:DAD186_15460 | -
rxn30430_c: 2'-Deoxycytidine diphosphate:oxidized-thioredoxin 2'-oxidoreductase | CDP + trdrd ⇌ dCDP + H2O + trdox | cytosol | 1.17.4.1 | sha:SH2162 or pzi:CWO85_01355 or sha:SH2161 | -
rxn28376_c: Cytidylate Kinase | ATP + H+ + dCMP ⇌ ADP + dCDP | cytosol | 2.7.4.14, 2.7.4.25 | sha:SH1434 | -
rxn32308_c: Dcdp Phosphotransferase | ATP + dCDP ⇌ ADP + dCTP | cytosol | 2.7.4.6 | shh:ShL2_01328 | -
rxn01222_c: dCTP nucleotidohydrolase | dCTP + H2O → PPi + 2 H+ + dCMP | cytosol | 3.6.1.12, 3.6.1.65, 3.6.1.9 | acom:CEW83_07045 | -
rxn29952_c: 5'-Nucleotidase (Dcmp) | dCMP + H2O → Deoxycytidine + Phosphate | cytosol | 3.1.3.-, 3.1.3.5 | bxi:BK049_03570 or fsa:C5Q98_00870 or asan:AWM72_03730 or sdp:NCTC12225_02140 or sha:SH2452 or hyz:AXW84_04670 or bsm:BSM4216_1279 | -
rxn01800_c: Deoxycytidine aminohydrolase | H2O + H+ + Deoxycytidine ⇌ NH3 + Deoxyuridine | cytosol | 3.5.4.14, 3.5.4.5 | sha:SH1348 | -
rxn01518_c: ATP:deoxyuridine 5'-phosphotransferase | ATP + Deoxyuridine ⇌ ADP + H+ + dUMP | cytosol | 2.7.1.21 | sha:SH0916 | -
rxn30447_c: ATP:dUMP phosphotransferase | dUMP + ATP + H+ ⇌ ADP + dUDP | cytosol | 2.7.4.4, 2.7.4.9 | fri:FraEuI1c_0317 or sha:SH2529 | -
rxn30431_c: 2'-Deoxyuridine 5'-diphosphate:oxidized-thioredoxin | trdrd + UDP ⇌ dUDP + trdox + H2O | cytosol | 1.17.4.1 | sha:SH2162 or pzi:CWO85_01355 or sha:SH2161 | -
rxn01706_c: dUTP:cytidine 5'-phosphotransferase | dUTP + Cytidine ⇌ CMP + H+ + dUDP | cytosol | 2.7.1.48 | sha:SH1308 or dva:DAD186_15460 | -
rxn33340_c: Dudp Phosphotransferase | ATP + dUDP ⇌ ADP + dUTP | cytosol | 2.7.4.6 | shh:ShL2_01328 | -
rxn32257_c: Dutp Pyrophosphatase | H2O + dUTP → PPi + 2 H+ + dUMP | cytosol | 3.6.1.19, 3.6.1.23 | sha:SH1810 | -
rxn04464_c: 5,10-Methylenetetrahydrofolate,Nadph:Dump C-Methyltransferase | 5-10-Methylenetetrahydrofolate + dUMP + FADH2 ⇌ FAD + Tetrahydrofolate + dTMP | cytosol | 2.1.1.148 | dsl:Dacsa_1441 | -
rxn33672_c: Thymidylate Kinase | dTMP + ATP + H+ ⇌ dTDP + ADP | cytosol | 2.7.4.12, 2.7.4.13, 2.7.4.9 | fri:FraEuI1c_0317 or sha:SH2529 | -
rxn01515_c: dTTP:cytidine 5'-phosphotransferase | TTP + Cytidine ⇌ CMP + H+ + dTDP | cytosol | 2.7.1.48 | sha:SH1308 or dva:DAD186_15460 | -
rxn32898_c: Dtdp Phosphotransferase | ATP + dTDP ⇌ ADP + TTP | cytosol | 2.7.4.6 | shh:ShL2_01328 | -
rxn29955_c: 5'-nucleotidase (dTMP) | H2O + dTMP → Thymidine + Phosphate | cytosol | 3.1.3.35, 3.1.3.5 | bxi:BK049_03570 or fsa:C5Q98_00870 or asan:AWM72_03730 or sdp:NCTC12225_02140 or sha:SH2452 or hyz:AXW84_04670 or bsm:BSM4216_1279 | -
rxn01143_c: ATP:thymidine 5'-phosphotransferase | Thymidine + ATP ⇌ dTMP + ADP + H+ | cytosol | 2.7.1.21 | sha:SH0916 | -
rxn29956_c: 5'-Nucleotidase (Dump) | H2O + dUMP → Deoxyuridine + Phosphate | cytosol | 3.1.3.5 | bxi:BK049_03570 or fsa:C5Q98_00870 or asan:AWM72_03730 or sdp:NCTC12225_02140 or sha:SH2452 or hyz:AXW84_04670 or bsm:BSM4216_1279 | -
rxn31917_c: Dcmp Aminohydrolase | H2O + H+ + dCMP ⇌ NH3 + dUMP | cytosol | 3.5.4.12 | sha:SH1326 | -
rxn32556_c: 5,10-Methylenetetrahydrofolate:dUMP C-methyltransferase | 5-10-Methylenetetrahydrofolate + dUMP → dTMP + Dihydrofolate | cytosol | 2.1.1.45 | sha:SH1479 | -
rxn32758_c: Thioredoxin Reductase (Nadph) | NADPH + H+ + trdox ⇌ NADP + trdrd | cytosol | 1.6.4.5, 1.8.1.9 | sphz:E3D81_00260 or tsm:ASU32_13775 or elm:ELI_0642 or sha:SH2125 or sha:SH1432 or taci:TDSAC_0959 or mgi:Mflv_3670 or rpa:RPA3954 or nmk:CHR53_22180 | -
rxn01220_c: ATP:deoxycitidine 5'-phosphotransferase | ATP + Deoxycytidine ⇌ ADP + H+ + dCMP | cytosol | 2.7.1.145, 2.7.1.74 | sha:SH2436 | -
rxn01221_c: dCDP nucleotidohydrolase | H2O + dCDP → Phosphate + 2 H+ + dCMP | cytosol | 3.6.1.12, 3.6.1.6 | acom:CEW83_07045 | -
rxn00368_c: UTP:cytidine 5'-phosphotransferase | UTP + Cytidine ⇌ UDP + CMP + H+ | cytosol | 2.7.1.48 | sha:SH1308 or dva:DAD186_15460 | -
rxn01510_c: dGTP:cytidine 5'-phosphotransferase | dGTP + Cytidine ⇌ CMP + H+ + dGDP | cytosol | 2.7.1.48 | sha:SH1308 or dva:DAD186_15460 | -
rxn00365_c: ATP:cytidine 5'-phosphotransferase | ATP + Cytidine ⇌ ADP + CMP + H+ | cytosol | 2.7.1.-, 2.7.1.213, 2.7.1.48 | sha:SH1308 or dva:DAD186_15460 | -
rxn00369_c: GTP:cytidine 5'-phosphotransferase | GTP + Cytidine ⇌ GDP + CMP + H+ | cytosol | 2.7.1.-, 2.7.1.48 | sha:SH1308 or dva:DAD186_15460 | -
rxn01128_c: dATP:cytidine 5'-phosphotransferase | dATP + Cytidine ⇌ CMP + H+ + dADP | cytosol | 2.7.1.48 | sha:SH1308 or dva:DAD186_15460 | -
rxn32095_c: Ump Kinase | ATP + H+ + UMP ⇌ ADP + UDP | cytosol | 2.7.4.14, 2.7.4.22, 2.7.4.4 | sha:SH1434 or sha:SH1656 | -
rxn00717_c: Cytosine aminohydrolase | Cytosine + H2O + H+ → Uracil + NH3 | cytosol | 3.5.4.1 | sfa:Sfla_2548 | -
rxn38060_c: CARBPSYN-RXN | H2CO3 + H2O + 2 ATP + L-Glutamine → Carbamoylphosphate + 2 ADP + Phosphate + L-Glutamate + 2 H+ | cytosol | 6.3.5.5 | haxi:HAALTHF_04080n or sha:SH1711 or sha:SH1712 | -
rxn35448_c: ASPCARBTRANS-RXN | L-Aspartate + Carbamoylphosphate → Phosphate + H+ + N-Carbamoyl-L-aspartate | cytosol | 2.1.3.2 | sha:SH1714 | -
rxn35449_c: Dihydroorotase | N-Carbamoyl-L-aspartate + H+ ⇌ S-Dihydroorotate + H2O | cytosol | 3.5.2.3 | sha:SH1713 | -
rxn01361_c: (S)-Dihydroorotate:Nad+ Oxidoreductase | NAD + S-Dihydroorotate ⇌ NADH + H+ + Orotate | cytosol | 1.3.1.14, 1.3.3.2 | metz:METMT2_1214 | -
rxn38243_c: OPRT | PPi + H+ + Orotidylic acid ⇌ Orotate + PRPP | cytosol | 2.4.2.10 | sha:SH1709 | -
rxn38082_c: Dihydroorotate Dehydrogenase (Ambiguous) | O2 + S-Dihydroorotate → H2O2 + Orotate | cytosol | 1.3.3.1, 1.3.98.1 | sha:SH0471 | -
rxn32982_c: Cytidine-5'-Monophosphate Phosphohydrolase | H2O + CMP → Phosphate + Cytidine | cytosol | 3.1.3.5, 3.1.3.91 | bxi:BK049_03570 or asan:AWM72_03730 or sdp:NCTC12225_02140 or sha:SH2452 or hyz:AXW84_04670 or bsm:BSM4216_1279 | -
rxn19341_c: 2',3'-Cyclic UMP 3'-nucleotidohydrolase | 2',3'-Cyclic UMP + H2O ⇌ 3'-UMP + H+ | cytosol | 3.1.4.16 | asan:AWM72_03730 or sxl:SXYLSMQ121_1760 or sha:SH2452 or sha:SH0317 | -
rxn17767_c: 3'-nucleotidase (3'-UMP) | H2O + 3'-UMP → Phosphate + Uridine | cytosol | 3.1.3.6 | asan:AWM72_03730 or sxl:SXYLSMQ121_1760 or sha:SH2452 or sha:SH0317 | -
rxn19340_c: 2',3'-Cyclic CMP 3'-nucleotidohydrolase | 2',3'-Cyclic CMP + H2O ⇌ 3'-CMP + H+ | cytosol | 3.1.4.16 | asan:AWM72_03730 or sxl:SXYLSMQ121_1760 or sha:SH2452 or sha:SH0317 | -
rxn17766_c: 3'-nucleotidase (3'-cMP) | H2O + 3'-CMP → Phosphate + Cytidine | cytosol | 3.1.3.6 | asan:AWM72_03730 or sxl:SXYLSMQ121_1760 or sha:SH2452 or sha:SH0317 | -
rxn38244_c: ODCase | Orotidylic acid + H+ → CO2 + UMP | cytosol | 4.1.1.23 | sha:SH1710 | -
rxn27766_c: Cytidylate Kinase | ATP + CMP + H+ ⇌ ADP + CDP | cytosol | 2.7.4.14, 2.7.4.25 | sha:SH1434 | -
rxn32981_c: ATP:CDP phosphotransferase | ATP + CDP ⇌ ADP + CTP | cytosol | 2.7.4.6 | shh:ShL2_01328 | -
rxn00367_c: Ctp Diphosphohydrolase (Diphosphate-Forming) | CTP + H2O → PPi + CMP + 2 H+ | cytosol | 3.6.1.-, 3.6.1.65, 3.6.1.8 | cug:C1N91_03625 | -
rxn33550_c: ATP:UDP phosphotransferase | ATP + UDP ⇌ ADP + UTP | cytosol | 2.7.4.6 | shh:ShL2_01328 | -
rxn33242_c: CTP synthase | H2O + ATP + L-Glutamine + UTP → ADP + Phosphate + L-Glutamate + CTP + 2 H+ | cytosol | 6.3.4.2 | hhm:BN341_18130 or mst:Msp_0453 or sha:SH0908 | -
rxn32058_c: Utp:Ammonia Ligase (Adp-Forming) | ATP + NH3 + UTP → ADP + Phosphate + CTP + 2 H+ | cytosol | 6.3.4.2 | hhm:BN341_18130 or mst:Msp_0453 or sha:SH0908 | -
rxn00463_c: Uridine triphosphate pyrophosphohydrolase | H2O + UTP → PPi + 2 H+ + UMP | cytosol | 3.6.1.19, 3.6.1.8 | cug:C1N91_03625 | -
rxn00107_c: Atp:2'-Deoxy-5-Hydroxymethylcytidine-5'-Diphosphate Phosphotransferase | 2'-Deoxy-5-hydroxymethylcytidine-5'-diphosphate + ATP ⇌ 2'-Deoxy-5-hydroxymethylcytidine-5'-triphosphate + ADP | cytosol | 2.7.4.6 | shh:ShL2_01328 | -
rxn29978_c: Udpglucose Pyrophosphohydrolase | H2O + UDP-glucose → 2 H+ + Glucose-1-phosphate + UMP | cytosol | 3.6.1.45, 3.6.1.8, 3.6.1.9 | cug:C1N91_03625 | -
rxn16149_c: 3-Hydroxypropionate:Nadp+ Oxidoreductase | Hydracrylic acid + NADP ⇌ NADPH + H+ + 3-Oxopropanoate | cytosol | 1.1.1.-, 1.1.1.298 | cthe:Chro_2771 | -
rxn00714_c: P1,P4-Bis(5'-Uridyl)-Tetraphosphate Uridylohydrolase | UppppU + H2O → UTP + H+ + UMP | cytosol | 3.6.1.17 | ppe:PEPE_0383 | -

Genes: sfa:Sfla_2548, haxi:HAALTHF_04080n, sha:SH1711, sha:SH1712, sha:SH2162, pzi:CWO85_01355, sha:SH2161, sphz:E3D81_00260, tsm:ASU32_13775, elm:ELI_0642, sha:SH2125, sha:SH1432, taci:TDSAC_0959, mgi:Mflv_3670, rpa:RPA3954, nmk:CHR53_22180, fri:FraEuI1c_0317, sha:SH2529, sha:SH1716, sha:SH0923, hhm:BN341_18130, mst:Msp_0453, sha:SH0908, dsl:Dacsa_1441, sha:SH1308, dva:DAD186_15460, bxi:BK049_03570, fsa:C5Q98_00870, asan:AWM72_03730, sdp:NCTC12225_02140, sha:SH2452, hyz:AXW84_04670, bsm:BSM4216_1279, sha:SH1348, sha:SH1713, sha:SH1326, sha:SH1714, sxl:SXYLSMQ121_1760, sha:SH0317, sha:SH1710, sha:SH1434, sha:SH1656, sha:SH1709, sha:SH0916, shh:ShL2_01328, metz:METMT2_1214, sha:SH0898, shh:ShL2_00787, sha:SH1479, cug:C1N91_03625, sha:SH1810, cthe:Chro_2771, sha:SH2436, ppe:PEPE_0383, acom:CEW83_07045, sha:SH0471